Pathway: Sphingolipid metabolism - Pseudomonas aeruginosa c7447m
KEGG pathway paec00600
Organism: Pseudomonas aeruginosa c7447m (Prokaryotes > Bacteria > other Gammaproteobacteria > Pseudomonas)
Derived from the reference map by orthology, which does not show that the pathway is active here.
Class: Metabolism > Lipid metabolism

## Reactions
* N-Acylsphingosine => Sphingosine. N-Acylsphingosine + H2O <=> Fatty acid + Sphingosine (R01494, EC 3.5.1.23). Catalysed by neutral ceramidase: dcd2A (M802_868).
* Dihydroceramide => Sphinganine. Dihydroceramide + H2O <=> Fatty acid + Sphinganine (R06518, EC 3.5.1.23). Catalysed by neutral ceramidase: dcd2A.
* Phytoceramide => Phytosphingosine. Phytoceramide + H2O <=> Fatty acid + Phytosphingosine (R06528, EC 3.5.1.23). Catalysed by neutral ceramidase: dcd2A.
* Sulfatide => Galactosylceramide. Sulfatide + H2O <=> Galactosylceramide + Sulfate (R04856, EC 3.1.6.1). Catalysed by arylsulfatase: atsA (M802_187).
